glycogen degradation I in an organism or community that the file does not name
Subsystem of MJR8396C (wtscott31/megasphaera-mjr8396c-gem), a genome-scale metabolic model of an organism or community that the file does not name. It holds 21 reactions and 5 genes.

1. sucrose glucohydrolase (rxn00575_c0), EC 3.2.1.20
   H2O + Sucrose => D-Glucose + D-Fructose  (cytosol)
   Genes: KQ958143_1_77
   KEGG R00801, R06087; MetaNetX MNXR104638

2. Amylomaltase (maltotriose) (rxn08126_c0), EC 2.4.1.25
   Maltose + Amylotriose <=> D-Glucose + Maltotetraose  (cytosol)
   Genes: KQ958190_1_12
   MetaNetX MNXR95800

3. Amylomaltase (maltotetraose) (rxn08127_c0), EC 2.4.1.25
   Maltose + Maltotetraose <=> D-Glucose + Maltopentaose  (cytosol)
   Genes: KQ958190_1_12
   MetaNetX MNXR95801

4. Amylomaltase (maltopentaose) (rxn08128_c0), EC 2.4.1.25
   Maltose + Maltopentaose <=> D-Glucose + Maltohexaose  (cytosol)
   Genes: KQ958190_1_12
   MetaNetX MNXR95802

5. Amylomaltase (maltohexaose) (rxn08129_c0), EC 2.4.1.25
   Maltose + Maltohexaose <=> D-Glucose + Maltoheptaose  (cytosol)
   Genes: KQ958190_1_12
   MetaNetX MNXR95803

6. D-Ribose 1,5-phosphomutase (rxn00778_c0), EC 5.4.2.2
   Ribose 1-phosphate <=> ribose-5-phosphate  (cytosol)
   Genes: KQ958159_1_7 or KQ958176_1_2
   MetaNetX MNXR106810

7. alpha-D-Hexose 1-phosphate 1,6-phosphomutase (rxn02379_c0), EC 5.4.2.2
   alpha-D-Hexose 1-phosphate <=> alpha-D-Hexose 6-phosphate  (cytosol)
   Genes: KQ958176_1_2
   KEGG R03319; MetaNetX MNXR108091

8. Maltodextrin glucosidase (maltotriose) (rxn05746_c0), EC 3.2.1.20
   H2O + Amylotriose => Maltose + D-Glucose  (cytosol)
   Genes: KQ958143_1_77
   MetaNetX MNXR101619

9. maltose glucohydrolase (rxn00022_c0), EC 3.2.1.20
   H2O + Maltose => 2 D-Glucose  (cytosol)
   Genes: KQ958143_1_77
   KEGG R00028; MetaNetX MNXR101350

10. 1,4-alpha-D-Glucan:orthophosphate alpha-D-glucosyltransferase (rxn06096_c0), EC 2.4.1.1
   Phosphate + Starch => Glucose-1-phosphate + Amylose  (cytosol)
   Genes: KQ958190_1_15

11. alpha-D-Glucose 1-phosphate 1,6-phosphomutase (rxn00704_c0), EC 5.4.2.2
   Glucose-1-phosphate <=> D-glucose-6-phosphate  (cytosol)
   Genes: KQ958176_1_2
   KEGG R08639; MetaNetX MNXR102548

12. glycogen phosphorylase (rxn10363_c0), EC 2.4.1.1
   Phosphate + branching glycogen <=> Glucose-1-phosphate + glycogen(n-1)branch  (cytosol)
   Genes: KQ958190_1_15

13. alpha-D-glucose 1,6-phosphomutase (rxn12204_c0), EC 5.4.2.2
   Glucose-1-phosphate <=> beta-D-Glucose 6-phosphate  (cytosol)
   Genes: KQ958176_1_2

14. Maltodextrin glucosidase (dextrin) (rxn09989_c0), EC 3.2.1.20
   5 H2O + Dextrin => 6 D-Glucose  (cytosol)
   Genes: KQ958143_1_77

15. maltose glucohydrolase (rxn15010_c0), EC 3.2.1.20
   H2O + alpha-Maltose => 2 ALPHA-D-GLUCOSE  (cytosol)
   Genes: KQ958143_1_77

16. maltose glucohydrolase (rxn15011_c0), EC 3.2.1.20
   H2O + beta-Maltose => 2 ALPHA-D-GLUCOSE  (cytosol)
   Genes: KQ958143_1_77

17. sucrose glucohydrolase (rxn15067_c0), EC 3.2.1.20
   H2O + Sucrose => D-Fructose + beta-D-Glucose  (cytosol)
   Genes: KQ958143_1_77

18. sucrose glucohydrolase (rxn15068_c0), EC 3.2.1.20
   H2O + Sucrose => D-Fructose + ALPHA-D-GLUCOSE  (cytosol)
   Genes: KQ958143_1_77

19. D-Ribose 1,5-phosphomutase (rxn15115_c0), EC 5.4.2.2
   Ribose 1-phosphate <=> alpha-D-Ribose 5-phosphate  (cytosol)
   Genes: KQ958159_1_7 or KQ958176_1_2

20. R06185 (rxn15594_c0), EC 2.4.1.1
   Phosphate + Dextrin => Glucose-1-phosphate + Amylose  (cytosol)
   Genes: KQ958190_1_15

21. maltodextrin glucosidase (rxn90024_c0), EC 3.2.1.20
   3 H2O + Maltodextrin => 4 D-Glucose  (cytosol)
   Genes: KQ958143_1_77

Genes: KQ958143_1_77, KQ958176_1_2, KQ958159_1_7, KQ958190_1_15, KQ958190_1_12